De Novo Triacylglycerol Biosynthesis TG(24:1(15Z)/15:0/22:5(7Z,10Z,13Z,16Z,19Z)) (SMP0023801, PW024676)

Organism: Homo sapiens
Category: Metabolic

Description
A triglyceride (TG, triacylglycerol, TAG, or triacylglyceride) is an ester derived from glycerol and three fatty acids. Triglycerides are the main constituents of body fat in humans and other animals, as well as vegetable fat. They are also present in the blood to enable the bidirectional transference of adipose fat and blood glucose from the liver, and are a major component of human skin oils. (Wikipedia) De novo biosynthesis of triglycerides is also known as the phosphatidic acid pathway, and it is mainly associated with the liver and adipose tissue. All membrane-localized enzymes are coloured dark green in the image. First, dihydroxyacetone phosphate (or glycerone phosphate) from glycolysis is used by the cytosolic enzyme glycerol-3-phosphate dehydrogenase [NAD(+)] to synthesize sn-glycerol 3-phosphate. Second, the mitochondrial outer membrane enzyme glycerol-3-phosphate acyltransferase esterifies an acyl-group to the sn-1 position of sn-glycerol 3-phosphate to form 1-acyl-sn-glycerol 3-phosphate (lysophosphatidic acid or LPA). The next three steps are localized to the endoplasmic reticulum membrane. The enzyme 1-acyl-sn-glycerol-3-phosphate acyltransferase converts LPA into phosphatidic acid (1,2-diacyl-sn-glycerol 3-phosphate) by esterifying an acyl-group to the sn-2 position of the glycerol backbone. Next, magnesium-dependent phosphatidate phosphatase catalyzes the conversion of phosphatidic acid into diacylglycerol. Last, the enzyme diacylglycerol O-acyltransferase synthesizes triacylglycerol from diacylglycerol and a fatty acyl-CoA.

Steps
1. NADH + Dihydroxyacetone phosphate + Hydrogen Ion => NAD + Glycerol 3-phosphate; catalysed by Glycerol-3-phosphate dehydrogenase [NAD(+)], cytoplasmic (GPD1)
2. Nervonoyl-CoA + Glycerol 3-phosphate => Coenzyme A + LPA(24:1(15Z)/0:0); catalysed by Glycerol-3-phosphate acyltransferase 1, mitochondrial (GPAM)
3. Pentadecanoyl-CoA + LPA(24:1(15Z)/0:0) => Coenzyme A + PA(24:1(15Z)/15:0); catalysed by 1-acyl-sn-glycerol-3-phosphate acyltransferase alpha (AGPAT1)
4. Water + PA(24:1(15Z)/15:0) => DG(24:1(15Z)/15:0/0:0) + Phosphate; catalysed by Phosphatidate phosphatase LPIN1 (LPIN1)
5. Clupanodonoyl-CoA + DG(24:1(15Z)/15:0/0:0) => Coenzyme A + TG(24:1(15Z)/15:0/22:5(7Z,10Z,13Z,16Z,19Z)); catalysed by Diacylglycerol O-acyltransferase 1 (DGAT1)

Linked pathways
Glycolysis via Dihydroxyacetone phosphate

Proteins
Glycerol-3-phosphate acyltransferase 1, mitochondrial (GPAM, Q9HCL2); Glycerol-3-phosphate dehydrogenase [NAD(+)], cytoplasmic (GPD1, P21695); 1-acyl-sn-glycerol-3-phosphate acyltransferase alpha (AGPAT1, Q99943); Diacylglycerol O-acyltransferase 1 (DGAT1, O75907); Phosphatidate phosphatase LPIN1 (LPIN1, Q14693)

Metabolites
Clupanodonoyl-CoA; Coenzyme A; DG(24:1(15Z)/15:0/0:0); Dihydroxyacetone phosphate; Glycerol 3-phosphate; Hydrogen Ion; LPA(24:1(15Z)/0:0); NAD; NADH; Nervonoyl-CoA; PA(24:1(15Z)/15:0); Pentadecanoyl-CoA; Phosphate; TG(24:1(15Z)/15:0/22:5(7Z,10Z,13Z,16Z,19Z)); Water

References
PMID 18238778, PMID 21873652, PMID 16214399, PMID 8944226, PMID 24549054, PMID 7772607, PMID 14702039, PMID 17974005